One subsystem of Lactobacillus ruminis strain UBA626 (Tjmoutinho/Lactobacillus), a genome-scale metabolic model of Ligilactobacillus ruminis: 10 reactions and 5 genes.
The model file names no subsystems; reactions are grouped by the subsystem or pathway that their identifiers have in BiGG, VMH, KEGG or MetaCyc, so a group may be only a fragment of its pathway.

1. ATP:pantothenate 4'-phosphotransferase, EC 2.7.1.33
   ATP + PAN <-> ADP + H+ + 4-phosphopantothenate  (cytosol)
   Genes: 1623_._17_._peg_._1388 or 1623_._17_._peg_._1388

2. (R)-4'-Phosphopantothenate:L-cysteine ligase, EC 6.3.2.5
   CTP + L-Cysteine + 4-phosphopantothenate -> PPi + CMP + 2 H+ + (R)-4'-Phosphopantothenoyl-L-cysteine  (cytosol)
   Genes: 1623_._17_._peg_._410

3. ATP:pantothenate 4'-phosphotransferase, EC 2.7.1.33
   ATP + N-Pantothenoylcysteine <-> ADP + H+ + (R)-4'-Phosphopantothenoyl-L-cysteine  (cytosol)
   Genes: 1623_._17_._peg_._1388

4. N-[(R)-4'-Phosphopantothenoyl]-L-cysteine carboxy-lyase, EC 4.1.1.36
   H+ + (R)-4'-Phosphopantothenoyl-L-cysteine -> CO2 + Phosphopantetheine  (cytosol)
   Genes: 1623_._17_._peg_._410 and 1623_._17_._peg_._410

5. ATP:pantetheine-4'-phosphate adenylyltransferase, EC 2.7.7.3
   ATP + Phosphopantetheine <-> PPi + Dephospho-CoA  (cytosol)
   Genes: 1623_._17_._peg_._1497

6. ATP:dephospho-CoA 3'-phosphotransferase, EC 2.7.1.24
   ATP + Dephospho-CoA -> ADP + CoA + H+  (cytosol)
   Genes: 1623_._17_._peg_._927

7. ATP:pantothenate 4'-phosphotransferase, EC 2.7.1.33, 2.7.1.34
   ATP + Pantetheine <-> ADP + H+ + Phosphopantetheine  (cytosol)
   Genes: 1623_._17_._peg_._1388

8. (R)-4'-Phosphopantothenate:L-cysteine ligase, EC 6.3.2.5, 6.3.2.51
   ATP + L-Cysteine + 4-phosphopantothenate -> PPi + AMP + 2 H+ + (R)-4'-Phosphopantothenoyl-L-cysteine  (cytosol)
   Genes: 1623_._17_._peg_._410

9. 5,10-Methylenetetrahydrofolate:3-methyl-2-oxobutanoate hydroxymethyltransferase, EC 2.1.2.11
   H2O + 3-Methyl-2-oxobutanoate + 5-10-Methylenetetrahydrofolate <-> Tetrahydrofolate + 2-Dehydropantoate  (cytosol)
   Genes: 1623_._17_._peg_._857

10. CoA:apo-[acyl-carrier-protein] pantetheinephosphotransferase, EC 2.7.8.-, 2.7.8.7
   CoA + apo-ACP -> Adenosine 3-5-bisphosphate + ACP  (cytosol)

Subsystem: Pantothenate and CoA biosynthesis